# Mycolic acid biosynthesis - Helicobacter pylori oki102
KEGG pathway hpyb00074
Organism: Helicobacter pylori oki102 (Prokaryotes > Bacteria > Campylobacterota > Helicobacter)
Genes are placed on KEGG's reference pathway by orthology. The organism may not use every step.
Class: Metabolism > Lipid metabolism

Reactions
- Malonyl-CoA + Acyl-carrier protein => Malonyl-[acyl-carrier protein]. Malonyl-CoA + Acyl-carrier protein <=> CoA + Malonyl-[acyl-carrier protein] (R01626, EC 2.3.1.39). Catalysed by [acyl-carrier-protein] S-malonyltransferase: HPOKI102_00735.
- Apo-[acyl-carrier protein] => Acyl-carrier protein. CoA + Apo-[acyl-carrier protein] <=> Adenosine 3',5'-bisphosphate + Acyl-carrier protein (R01625, EC 2.7.8.7). Catalysed by holo-[acyl-carrier protein] synthase: HPOKI102_03005.

Other genes on the map
- HPOKI102_04215: acyl carrier protein [K02078]
